# Fluorobenzoate degradation - Sphingomonas sp. AAP5
KEGG pathway saap00364
Organism: Sphingomonas sp. AAP5 (Prokaryotes > Bacteria > Alphaproteobacteria > Sphingomonas)
Genes are placed on KEGG's reference pathway by orthology. The organism may not use every step.
Class: Metabolism > Xenobiotics biodegradation and metabolism

## Reactions
3-Fluorocatechol => 2-Fluoro-cis,cis-muconate. 3-Fluorocatechol + Oxygen <=> 2-Fluoro-cis,cis-muconate (R08114, EC 1.13.11.1). Catalysed by catechol 1,2-dioxygenase: E2E30_19915.
5-Fluoromuconolactone => 2-Maleylacetate. 5-Fluoromuconolactone + H2O <=> 2-Maleylacetate + Hydrofluoric acid (R08120, EC 3.1.1.45). Catalysed by carboxymethylenebutenolidase: E2E30_00870, E2E30_12315.
4-Fluorocatechol => 3-Fluoro-cis,cis-muconate. 4-Fluorocatechol + Oxygen <=> 3-Fluoro-cis,cis-muconate (R08115, EC 1.13.11.1). Catalysed by catechol 1,2-dioxygenase: E2E30_19915.
3-Fluoro-cis,cis-muconate <=> 4-Fluoromuconolactone (R08116, EC 5.5.1.1). Catalysed by muconate cycloisomerase: E2E30_19925.
4-Fluoromuconolactone => 2-Maleylacetate. 4-Fluoromuconolactone + H2O <=> 2-Maleylacetate + Hydrofluoric acid (R08121, EC 3.1.1.45). Catalysed by carboxymethylenebutenolidase: E2E30_00870, E2E30_12315.
